One subsystem of AGORA2 Streptococcus mutans 3SN1, a genome-scale metabolic model of Streptococcus mutans 3SN1, version 2.01: 11 reactions and 11 genes.

- N2-Acetyl-L-aminoadipyl-delta-phosphate + Nicotinamide adenine dinucleotide phosphate - reduced -> N2-Acetyl-L-aminoadipate semialdehyde + Nicotinamide adenine dinucleotide phosphate + hydrogenphosphate in the cytosol. Lysine biosynthesis AAA pathway 2/AcetylCoA to Lysine, encoded by WP_002264294.1 or SMU26_RS04295. MetaNetX MNXR22677.
- Water + Lysopine + Nicotinamide adenine dinucleotide phosphate <-> proton + L-lysine + Nicotinamide adenine dinucleotide phosphate - reduced + Pyruvate in the cytosol. N2-(D-1-carboxylethyl)-L-lysine:NADP+ oxidoreductase (L-lysine-forming), encoded by SMU26_RS08665 or WP_002263447.1.
- L-Aspartate 4-semialdehyde + Pyruvate <-> 4-hydroxy-tetrahydrodipicolinate + Water + proton in the cytosol. 4-hydroxy-tetrahydrodipicolinate synthase, encoded by 857149.3.863.peg.
- 4-hydroxy-tetrahydrodipicolinate + proton + Nicotinamide adenine dinucleotide - reduced <-> Water + Nicotinamide adenine dinucleotide + 2,3,4,5-Tetrahydrodipicolinate in the cytosol. 4-hydroxy-tetrahydrodipicolinate reductase, encoded by 857149.3.463.peg.
- L-glutamate + Water + proton + 2,3,4,5-Tetrahydrodipicolinate -> LL-2,6-Diaminoheptanedioate + 2-Oxoglutarate in the cytosol. L,L-diaminopimelate aminotransferase (irreversible), encoded by 857149.3.1785.peg.
- 2-Oxoglutarate + N6-Acetyl-LL-2,6-diaminoheptanedioate <-> N Acetyl L 2 amino 6 oxopimelate + L-glutamate in the cytosol. Acetyl-L,L-diaminopimelate aminotransferase (EC 2.6.1.-), encoded by 857149.3.1916.peg. MetaNetX MNXR36038.
- Water + Nicotinamide adenine dinucleotide + L-saccharopinate(1-) <-> L-allysine + L-glutamate + proton + Nicotinamide adenine dinucleotide - reduced in the cytosol. N6-(L-1,3-Dicarboxypropyl)-L-lysine:NAD+ oxidoreductase, encoded by I6L88_RS03120. MetaNetX MNXR70279.
- Water + proton + 2,3,4,5-Tetrahydrodipicolinate -> L-2-Amino-6-oxopimelate in the cytosol. 2,3,4,5-Tetrahydrodipicolinate conversion to L-2-Amino-6-oxopimelate (spontaneous), no gene assigned.
- Nicotinamide adenine dinucleotide + 2,3,4,5-Tetrahydrodipicolinate <-> 2,3-Dihydrodipicolinate + proton + Nicotinamide adenine dinucleotide - reduced in the cytosol. 2,3,4,5-Tetrahydrodipicolinate:NAD+ oxidoreductase, encoded by WP_002272869.1.
- 2,3-Dihydrodipicolinate + proton + Nicotinamide adenine dinucleotide phosphate - reduced -> Nicotinamide adenine dinucleotide phosphate + 2,3,4,5-Tetrahydrodipicolinate in the cytosol. dihydrodipicolinate reductase (NADPH) (EC 1.3.1.26), encoded by WP_002272869.1. MetaNetX MNXR1556.
- Water + N6-Acetyl-LL-2,6-diaminoheptanedioate -> LL-2,6-Diaminoheptanedioate + Acetate in the cytosol. N-acetyl-L,L-diaminopimelate deacetylase irreversible, encoded by SMU26_RS09535.

Subsystem: Lysine metabolism